AGORA2 Escherichia coli O104 H4 str 01 09591: Reactions with no subsystem
Organism: Escherichia coli O104 H4 str 01 09591
41 reactions and 19 genes.

reaction | equation | compartment | EC | gene rule | PMID
ATPS4pp: ATP synthase (four protons for one ATP), periplasmatic | ADP [cytosol] + 4 H+ [periplasm] + phosphate [cytosol] → ATP [cytosol] + H2O [cytosol] + 3 H+ [cytosol] | several | - | - | -
CYTBDpp: cytochrome oxidase bd (ubiquinol-8: 2 protons), periplasmatic | 2 H+ [cytosol] + 0.5 O2 [cytosol] + Ubiquinol-8 [cytosol] → H2O [cytosol] + 2 H+ [periplasm] + Ubiquinone-8 [cytosol] | several | - | - | -
FDH2pp: formate dehydrogenase (quinone-8: 2 protons), periplasmatic | Formate [cytosol] + 3 H+ [cytosol] + Ubiquinone-8 [cytosol] → CO2 [cytosol] + 2 H+ [periplasm] + Ubiquinol-8 [cytosol] | several | - | - | -
FDMO: FMNH2-dependent monooxygenase | Reduced FMN + Isethionic acid + O2 → FMN + glycolaldehyde + H2O + H+ + Sulfite | cytosol | 1.14.14.5 | HUSEC41_RS05255 or WP_000055996.1 | -
FDMO2: FMNH2-dependent monooxygenase (methanesulfonate) | Reduced FMN + methanesulfonate + O2 → formaldehyde + FMN + H2O + H+ + Sulfite | cytosol | 1.14.14.34, 1.14.14.5, 1.14.14. | HUSEC41_RS05255 or WP_000055996.1 | -
FDMO3: FMNH2-dependent monooxygenase (ethanesulfonate) | ethanesulfonate + Reduced FMN + O2 → Acetaldehyde + FMN + H2O + H+ + Sulfite | cytosol | - | HUSEC41_RS05255 or WP_000055996.1 | -
FDMO4: FMNH2-dependent monooxygenase (butanesulfonate) | butanesulfonate + Reduced FMN + O2 → Butanal + FMN + H2O + H+ + Sulfite | cytosol | 1.14.14.5 | WP_000055996.1 or HUSEC41_RS05255 | -
FDMO5: FMN-dependent monooxygenase (hexanesulfonate) | Reduced FMN + hexanesulfonate + O2 → FMN + H2O + H+ + hexanal + Sulfite | cytosol | - | HUSEC41_RS05255 or WP_000055996.1 | -
FDMO6: FMNH2-dependent monooxygenase (sulfoacetate) | Reduced FMN + O2 + sulfoacetate → FMN + glyoxylate + H2O + H+ + Sulfite | cytosol | - | WP_000055996.1 or HUSEC41_RS05255 | -
FE2DH: Fe2 NAD oxidoreductase | 2 Fe2+ + H+ + NAD+ ⇌ 2 Fe3+ + NADH | cytosol | - | HUSEC41_RS04585 | -
bio1 | 0.0030965 10-Formyltetrahydrofolate + 0.0030965 2-Demethylmenaquinone 8 + 0.0030965 5-Methyltetrahydrofolate + 0.0030965 acyl carrier protein + 0.025011 Peptidoglycan polymer (n subunits) + 0.0030965 Adenosylcobalamin + 0.42793 L-alanine + 0.0030965 S-Adenosyl-L-methionine + 0.2467 L-arginine + 0.20083 L-asparagine + 0.20083 L-aspartate + 40.1102 ATP + 0.0030965 calcium(2+) + 0.0030965 Chloride + 0.010648 cardiolipin (tetraoctadecanoyl, n-C18:0) + 0.010648 cardiolipin (14-methyl-hexadecanoyl, anteiso-C17) + 0.010648 cardiolipin (15-methyl-hexadecanoyl, iso-C17) + 0.0030965 CoA + 0.0030965 Co2+ + 0.025011 core oligosaccharide lipid A + 0.084104 CTP + 0.0030965 Cu2+ + 0.076147 L-cysteine + 0.015828 dATP + 0.016213 dCTP + 0.016213 dGTP + DNA replication + 0.02504 dTDP-L-rhamnose + 0.015828 dTTP + 0.0030965 FAD + 0.0030965 Fe2+ + 0.0030965 Fe3+ + 0.21909 L-glutamine + 0.21909 L-glutamate + 0.50987 Glycine + 0.0030965 Reduced glutathione + 0.13541 GTP + 35.5403 H2O + 0.079264 L-histidine + 0.2418 L-isoleucine + 0.0030965 potassium + 0.02504 KDO(2)-lipid IV(A) with laurate + 0.37539 L-leucine + 0.28544 L-lysine + 0.1278 L-methionine + 0.0030965 magnesium + 0.0030965 Mn2+ + 0.0030965 Menaquinone 8 + 0.0030965 NAD+ + 0.0030965 NADP+ + 0.010648 phosphatidylethanolamine (dioctadecanoyl, n-C18:0) + 0.010648 Phosphatidylethanolamine (14-methyl-hexadecanoyl, anteiso-C17) + 0.010648 Phosphatidylethanolamine (15-methyl-hexadecanoyl, iso-C17) + 0.010648 Phosphatidylglycerol (dioctadecanoyl, n-C18:0) + 0.010648 Phosphatidylglycerol (14-methyl-hexadecanoyl, anteiso-C17) + 0.010648 Phosphatidylglycerol (15-methyl-hexadecanoyl, iso-C17) + 0.15452 L-phenylalanine + 0.0030965 Protoheme + 0.18435 L-proline + Protein biosynthesis + 0.0030965 Putrescine + 0.0030965 Pyridoxal 5-phosphate + 0.0030965 Ubiquinone-8 + 0.0030965 Riboflavin + RNA transcription + 0.17946 L-serine + 0.0030965 Siroheme + 0.0030965 sulfate + 0.0030965 Spermidine + 0.0030965 5,6,7,8-Tetrahydrofolate + 0.0030965 Thiamine diphosphate + 0.21107 L-threonine + 0.047202 L-tryptophan + 0.12068 L-tyrosine + 0.025011 Undecaprenyl diphosphate + 0.090832 UTP + 0.35223 L-valine + 0.0030965 Zinc → 0.025011 Peptidoglycan polymer (n-1 subunits) + 40 ADP + 0.0030965 apoprotein + Produced biomass + 0.0030965 Cobinamide + 0.0030965 5,6-Dimethylbenzimidazole + 40 H+ + 39.9969 phosphate + 0.4846 Diphosphate | cytosol | - | - | -
FLVRx: flavin reductase (NAD) | H+ + NADH + Riboflavin → NAD+ + Reduced riboflavin | cytosol | 1.5.1.36, 1.5.1.41 | HUSEC41_RS02830 | -
FRDO: frdo | Reduced ferredoxin + NADP+ → Oxidized ferredoxin + H+ + NADPH | cytosol | 1.18.1.2 | WP_000796320.1 or HUSEC41_RS22665 | -
HYD4: hydrogen:ferredoxin oxidoreductase | Reduced ferredoxin → Oxidized ferredoxin + Hydrogen | cytosol | 1.12.7.2 | - | -
HYD1pp: hydrogenase (ubiquinone-8: 2 protons), periplasmatic | Hydrogen [cytosol] + 2 H+ [cytosol] + Ubiquinone-8 [cytosol] → 2 H+ [periplasm] + Ubiquinol-8 [cytosol] | several | - | - | -
HYD2pp: Hydrogenase (menaquinone8: 2 protons), periplasmatic | Hydrogen [cytosol] + 2 H+ [cytosol] + Menaquinone 8 [cytosol] → 2 H+ [periplasm] + Menaquinol 8 [cytosol] | several | - | - | -
CYOmqpp: Cytochrome oxidase, proton pump (Menaquinol), periplasmatic | 4 H+ [cytosol] + Menaquinol 8 [cytosol] + 0.5 O2 [cytosol] → H2O [cytosol] + 4 H+ [periplasm] + Menaquinone 8 [cytosol] | several | - | - | -
NADH10: NADH dehydrogenase (menaquinone-8 & 0 protons) | H+ + Menaquinone 8 + NADH → Menaquinol 8 + NAD+ | cytosol | 1.6.5.3 | WP_000211045.1 or HUSEC41_RS06420 | -
CYTBD2pp: cytochrome oxidase bd (menaquinol-8: 2 protons), periplasmatic | 2 H+ [cytosol] + Menaquinol 8 [cytosol] + 0.5 O2 [cytosol] → H2O [cytosol] + 2 H+ [periplasm] + Menaquinone 8 [cytosol] | several | - | - | -
DMSOR1: Dimethyl sulfoxide reductase (Menaquinol 8) | Dimethyl sulfoxide + Menaquinol 8 → Dimethyl sulfide + H2O + Menaquinone 8 | cytosol | 1.8.5.3 | (HUSEC41_RS26140 or HUSEC41_RS05035) and HUSEC41_RS05040 and HUSEC41_RS05030 | -
DMSORmqpp: Dimethyl sulfoxide reductase (Menaquinol), periplasmatic | Dimethyl sulfoxide [periplasm] + Menaquinol 8 [cytosol] → Dimethyl sulfide [periplasm] + H2O [periplasm] + Menaquinone 8 [cytosol] | several | - | - | -
NO2rPmqpp: Ammonia-forming cytochrome c nitrite reductase, periplasmic (Menaquinol), periplasmatic | 2 H+ [periplasm] + 3 Menaquinol 8 [cytosol] + Nitrite [periplasm] → 2 H2O [periplasm] + 3 Menaquinone 8 [cytosol] + Ammonium [periplasm] | several | - | - | -
NO3R2pp: Nitrate reductase (Menaquinol-8), periplasmatic | 2 H+ [cytosol] + Menaquinol 8 [cytosol] + Nitrate [cytosol] → H2O [cytosol] + 2 H+ [periplasm] + Menaquinone 8 [cytosol] + Nitrite [cytosol] | several | - | - | -
NTRIR2x: nitrite Reductase (NADH) | 5 H+ + 3 NADH + Nitrite → 2 H2O + 3 NAD+ + Ammonium | cytosol | 1.7.1.15 | 1042803.5.3737_51.peg | -
NTRIR2y: Nitrite reductase (NADP) | 5 H+ + 3 NADPH + Nitrite → 2 H2O + 3 NADP+ + Ammonium | cytosol | 1.7.1.4 | 1042803.5.3737_51.peg | -
NTRIR5: Cytochrome c nitrite reductase | 6 Ferricytochrome c + 2 H2O + Ammonium ⇌ 6 Ferrocytochrome C + 8 H+ + Nitrite | cytosol | 1.7.2.2 | HUSEC41_RS23540 | -
NO3rPmqpp: Respiratory nitrate reductase, periplasmic (Menaquinol), periplasmatic | Menaquinol 8 [cytosol] + Nitrate [periplasm] → H2O [periplasm] + Menaquinone 8 [cytosol] + Nitrite [periplasm] | several | - | - | -
NO2rPuqpp: Ammonia-forming cytochrome c nitrite reductase, periplasmic (Ubiquinol), periplasmatic | 2 H+ [periplasm] + Nitrite [periplasm] + 3 Ubiquinol-8 [cytosol] → 2 H2O [periplasm] + Ammonium [periplasm] + 3 Ubiquinone-8 [cytosol] | several | - | - | -
TMAOR1: Trimethylamine N-oxide reductase (menaquinol 8) | H+ + Menaquinol 8 + Trimethylamine N-oxide → H2O + Menaquinone 8 + trimethylamine | cytosol | 1.6.6.9 | (HUSEC41_RS05035 or HUSEC41_RS26140) and HUSEC41_RS05040 and HUSEC41_RS05030 | -
TMAOR1epp: Trimethylamine N-oxide reductase menaquinol 8 (extracellular) irreversible, periplasmatic | H+ [periplasm] + Menaquinol 8 [cytosol] + Trimethylamine N-oxide [periplasm] → H2O [periplasm] + Menaquinone 8 [cytosol] + trimethylamine [periplasm] | several | - | - | -
TMAOR2epp: Trimethylamine N-oxide reductase demethylmenaquinol 8 (extracellular), periplasmatic | 2-Demethylmenaquinol 8 [cytosol] + H+ [periplasm] + Trimethylamine N-oxide [periplasm] ⇌ 2-Demethylmenaquinone 8 [cytosol] + H2O [periplasm] + trimethylamine [periplasm] | several | - | - | -
HYD3: Hydrogenase (Demethylmenaquinone-8: 2 protons) | 2-Demethylmenaquinone 8 + Hydrogen → 2-Demethylmenaquinol 8 | cytosol | 1.12.99.6 | (HUSEC41_RS05675 or HUSEC41_RS17480) and (HUSEC41_RS05680 or HUSEC41_RS17465) | -
DMSOR2: Dimethyl sulfoxide reductase (Demethylmenaquinol 8) | 2-Demethylmenaquinol 8 + Dimethyl sulfoxide → 2-Demethylmenaquinone 8 + Dimethyl sulfide + H2O | cytosol | 1.8.5.3 | (HUSEC41_RS26140 or HUSEC41_RS05035) and HUSEC41_RS05040 and HUSEC41_RS05030 | -
NADH9: NADH dehydrogenase (demethylmenaquinone-8 & 0 protons) | 2-Demethylmenaquinone 8 + H+ + NADH → 2-Demethylmenaquinol 8 + NAD+ | cytosol | 1.6.5.3 | WP_000211045.1 or HUSEC41_RS06420 | -
DMSORdmqpp: Dimethyl sulfoxide reductase (2-demethylmenaquinone), periplasmatic | 2-Demethylmenaquinol 8 [cytosol] + Dimethyl sulfoxide [periplasm] → 2-Demethylmenaquinone 8 [cytosol] + Dimethyl sulfide [periplasm] + H2O [periplasm] | several | - | - | -
TMAOR2: Trimethylamine N-oxide reductase (demethylmenaquinol 8) | 2-Demethylmenaquinol 8 + H+ + Trimethylamine N-oxide → 2-Demethylmenaquinone 8 + H2O + trimethylamine | cytosol | 1.6.6.9 | HUSEC41_RS05030 and HUSEC41_RS05040 and (HUSEC41_RS26140 or HUSEC41_RS05035) | -
NADH5: NADH dehydrogenase (ubiquinone-8 ) | H+ + NADH + Ubiquinone-8 → NAD+ + Ubiquinol-8 | cytosol | 1.6.5.3 | WP_000211045.1 or HUSEC41_RS06420 | -
NADH6pp: NADH dehydrogenase (ubiquinone-8 & 3.5 protons), periplasmatic | 4.5 H+ [cytosol] + NADH [cytosol] + Ubiquinone-8 [cytosol] → 3.5 H+ [periplasm] + NAD+ [cytosol] + Ubiquinol-8 [cytosol] | several | - | - | -
NO3R1pp: Nitrate reductase (Ubiquinol-8), periplasmatic | 2 H+ [cytosol] + Nitrate [cytosol] + Ubiquinol-8 [cytosol] → H2O [cytosol] + 2 H+ [periplasm] + Nitrite [cytosol] + Ubiquinone-8 [cytosol] | several | - | - | -
NO3rPuqpp: Respiratory nitrate reductase, periplasmic (Ubiquinol), periplasmatic | Nitrate [periplasm] + Ubiquinol-8 [cytosol] → H2O [periplasm] + Nitrite [periplasm] + Ubiquinone-8 [cytosol] | several | - | - | -
SNG3PQOR: sn-glycerol 3-phosphate:quinone oxidoreductase | Glycerol 3-phosphate + Chinone ⇌ Dihydroxyacetone phosphate + Hydroquinone | cytosol | - | WP_000448139.1 | -